16bestgem Ectocarpus sp6 SP: Entner-Doudoroff pathway III (semi-phosphorylative)
Organism: Ectocarpus
5 reactions and 29 genes.

1. 2-Phospho-D-glycerate hydro-lyase (2PGADEHYDRAT-RXN)
   2-phospho-D-glycerate <-> phosphoenolpyruvate + H2O  (cytosol)
   Genes: (Ecto_sp6_S_contig237_7324_1 and Ecto_sp6_S_contig157_4334_1) or (Ecto_sp6_S_contig13_2699_1) or (Ecto_sp6_S_contig3_9117_1) or (Ecto_sp6_S_contig63_15166_1)

2. ATP:pyruvate O2-phosphotransferase (PEPDEPHOS-RXN)
   H+ + phosphoenolpyruvate + ADP -> pyruvate + ATP  (cytosol)
   Genes: (Ecto_sp6_S_contig33_9892_1) or (Ecto_sp6_S_contig13_2702_1) or (Ecto_sp6_S_contig22_6929_1) or (Ecto_sp6_S_contig12_2033_1) or (Ecto_sp6_S_contig14_3587_1)

3. 2-Phospho-D-glycerate 2,3-phosphomutase (3PGAREARR-RXN)
   2-phospho-D-glycerate <-> 3-phospho-D-glycerate  (cytosol)
   Genes: (Ecto_sp6_S_contig51_13561_1 and Ecto_sp6_S_contig113_1576_1) or (Ecto_sp6_S_contig123_2365_1 and Ecto_sp6_S_contig123_2366_1) or (Ecto_sp6_S_contig48_12942_1) or (Ecto_sp6_S_contig41_11931_1) or (Ecto_sp6_S_contig16_4455_1) or (Ecto_sp6_S_contig51_13561_1) or (Ecto_sp6_S_contig28_8463_1) or (Ecto_sp6_S_contig14_3541_1) or (Ecto_sp6_S_contig42_12062_1) or (Ecto_sp6_S_contig40_11815_1) or (Ecto_sp6_S_contig61_14999_1)

4. D-Glucono-1,5-lactone lactonohydrolase (GLUCONOLACT-RXN)
   D-glucono-1,5-lactone + H2O -> H+ + D-gluconate  (cytosol)
   Genes: (Ecto_sp6_S_contig17_4833_1) or (Ecto_sp6_S_contig3_8954_1) or (Ecto_sp6_S_contig63_15210_1) or (Ecto_sp6_S_contig86_17732_1) or (Ecto_sp6_S_contig37_10792_1 and Ecto_sp6_S_contig213_6692_1)

5. 2-dehydro-3-deoxy-D-gluconate-6-phosphate (KDPGALDOL-RXN)
   2-dehydro-3-deoxy-D-gluconate 6-phosphate -> D-glyceraldehyde 3-phosphate + pyruvate  (cytosol)
   Genes: Ecto_sp6_S_contig3_9125_1